AGORA 1.03 Staphylococcus sciuri subsp. sciuri Z8: Purine synthesis
Organism: Staphylococcus sciuri subsp. sciuri Z8
11 reactions and 13 genes.

1. adenylsuccinate lyase, EC 4.3.2.2
   N6-(1,2-Dicarboxyethyl)-AMP <=> AMP + Fumarate  (cytosol)
   Genes: g.244081.CDS.1850 or g.244081.CDS.1850

2. adenylosuccinate lyase, EC 4.3.2.2
   (S)-2-[5-Amino-1-(5-phospho-D-ribosyl)imidazole-4-carboxamido]succinate <=> 5-Amino-1-(5-Phospho-D-ribosyl)imidazole-4-carboxamide + Fumarate  (cytosol)
   Genes: g.244081.CDS.1850 or g.244081.CDS.1850

3. Phosphoribosylaminoimidazolecarboxamide Formyltransferase, EC 2.1.2.3
   10-Formyltetrahydrofolate + 5-Amino-1-(5-Phospho-D-ribosyl)imidazole-4-carboxamide <=> 5-Formamido-1-(5-phospho-D-ribosyl)imidazole-4-carboxamide + 5,6,7,8-Tetrahydrofolate  (cytosol)
   Genes: g.244081.CDS.1828 and g.244081.CDS.1828

4. IMP Cyclohydrolase, EC 2.1.2.3, 3.5.4.10
   H2O + IMP <=> 5-Formamido-1-(5-phospho-D-ribosyl)imidazole-4-carboxamide  (cytosol)
   Genes: g.244081.CDS.1828 and g.244081.CDS.1828

5. Glutamine Phosphoribosyldiphosphate Amidotransferase, EC 2.4.2.14
   L-glutamine + H2O + 5-Phospho-alpha-D-ribose 1-diphosphate => L-glutamate(1-) + Diphosphate + 5-Phospho-beta-D-ribosylamine  (cytosol)
   Genes: g.244081.CDS.1258 or g.244081.CDS.1826

6. phosphoribosylglycinamide synthetase
   ATP + Glycine + 5-Phospho-beta-D-ribosylamine => ADP + N1-(5-Phospho-D-ribosyl)glycinamide + H+ + phosphate  (cytosol)
   Genes: g.244081.CDS.1946

7. phosphoribosylglycinamide formyltransferase, irreversible
   10-Formyltetrahydrofolate + N1-(5-Phospho-D-ribosyl)glycinamide => N2-Formyl-N1-(5-phospho-D-ribosyl)glycinamide + H+ + 5,6,7,8-Tetrahydrofolate  (cytosol)
   Genes: g.244081.CDS.1181 or g.244081.CDS.1181

8. Phosphoribosylformylglycinamidine Synthase, EC 6.3.5.3
   ATP + N2-Formyl-N1-(5-phospho-D-ribosyl)glycinamide + L-glutamine + H2O => ADP + 2-(Formamido)-N1-(5-phospho-D-ribosyl)acetamidine + L-glutamate(1-) + H+ + phosphate  (cytosol)
   Genes: g.244081.CDS.1049 and g.244081.CDS.1823 and g.244081.CDS.1928

9. phosphoribosylaminoimidazole synthase, EC 6.3.3.1
   ATP + 2-(Formamido)-N1-(5-phospho-D-ribosyl)acetamidine => ADP + 5-amino-1-(5-phospho-D-ribosyl)imidazole + 2 H+ + phosphate  (cytosol)
   Genes: g.244081.CDS.1084 or g.244081.CDS.1084

10. Phosphoribosylaminoimidazole carboxylase
   5-amino-1-(5-phospho-D-ribosyl)imidazole + ATP + Bicarbonate => 5-amino-1-(5-phospho-D-ribosyl)imidazole-4-carboxylate + ADP + H+ + phosphate  (cytosol)
   Genes: g.244081.CDS.1333 and g.244081.CDS.1300

11. phosphoribosylaminoimidazolesuccinocarboxamide synthase, EC 6.3.2.6
   5-amino-1-(5-phospho-D-ribosyl)imidazole-4-carboxylate + L-aspartate(1-) + ATP => (S)-2-[5-Amino-1-(5-phospho-D-ribosyl)imidazole-4-carboxamido]succinate + ADP + H+ + phosphate  (cytosol)
   Genes: g.244081.CDS.1142 or g.244081.CDS.1084

Genes: g.244081.CDS.1850, g.244081.CDS.1828, g.244081.CDS.1333, g.244081.CDS.1300, g.244081.CDS.1181, g.244081.CDS.1258, g.244081.CDS.1826, g.244081.CDS.1946, g.244081.CDS.1084, g.244081.CDS.1142, g.244081.CDS.1049, g.244081.CDS.1823, g.244081.CDS.1928